AGORA2 Bacteroides vulgatus ERR1022458: Heme synthesis
Organism: Bacteroides vulgatus ERR1022458
4 reactions.

1. glutamate-1-semialdehyde aminotransferase (G1SAT), EC 5.4.3.8
   L-Glutamate 1-semialdehyde <=> 5-Amino-4-oxopentanoate  (cytosol)
   MetaNetX MNXR2422

2. Porphobilinogen Synthase (PPBNGS), EC 4.2.1.24
   2 5-Amino-4-oxopentanoate => 2 H2O + H+ + Porphobilinogen  (cytosol)
   Rhea 24067; KEGG R00036; MetaNetX MNXR103095

3. Hydroxymethylbilane Synthase (HMBS), EC 2.5.1.61, 4.3.1.8
   H2O + 4 Porphobilinogen => Hydroxymethylbilane + 4 Ammonium  (cytosol)
   Rhea 13188; KEGG R00084; MetaNetX MNXR100658

4. Uroporphyrinogen-Iii Synthase (UPP3S), EC 4.2.1.75
   Hydroxymethylbilane => H2O + Uroporphyrinogen III  (cytosol)
   KEGG R03165; MetaNetX MNXR105139